One subsystem of AGORA2 Helicobacter pylori GAMchJs106B, a genome-scale metabolic model of Helicobacter pylori GAMchJs106B, version 2.01: 216 reactions.
Reactions are grouped by the subsystem they have in other AGORA2 strains.

reaction | equation | compartment | EC | gene rule | PMID
7-Aminoclonazepam diffusion extracellular to periplasm | 7-Aminoclonazepam [extracellular] <-> 7-Aminoclonazepam [periplasm] | several | - | - | -
7-Aminoclonazepam transport, reversible, hypothetical reaction, periplasmatic | 7-Aminoclonazepam [periplasm] <-> 7-Aminoclonazepam [cytoplasm] | several | - | - | -
acetoacetate diffusion extracellular to periplasm | Acetoacetate [extracellular] <-> Acetoacetate [periplasm] | several | - | - | -
Acetoacetate Transport via Proton Symport, periplasmatic | Acetoacetate [periplasm] + proton [periplasm] <-> Acetoacetate [cytoplasm] + proton [cytoplasm] | several | - | - | -
acetate diffusion extracellular to periplasm | Acetate [extracellular] <-> Acetate [periplasm] | several | - | - | -
acetate transporter, periplasmatic | Acetate [periplasm] <-> Acetate [cytoplasm] | several | - | - | -
Adenosylcobalamin diffusion extracellular to periplasm | Adenosylcobalamin [extracellular] <-> Adenosylcobalamin [periplasm] | several | - | - | -
Adenosylcobalamin transport via ABC system, periplasmatic | Adenosylcobalamin [periplasm] + ATP [cytoplasm] + Water [cytoplasm] -> Adenosylcobalamin [cytoplasm] + ADP [cytoplasm] + proton [cytoplasm] + hydrogenphosphate [cytoplasm] | several | - | - | -
2-Oxoglutarate diffusion extracellular to periplasm | 2-Oxoglutarate [extracellular] <-> 2-Oxoglutarate [periplasm] | several | - | - | -
2-oxoglutarate reversible transport via symport, periplasmatic | 2-Oxoglutarate [periplasm] + proton [periplasm] <-> 2-Oxoglutarate [cytoplasm] + proton [cytoplasm] | several | - | - | -
L-alanyl-L-aspartate diffusion extracellular to periplasm | L-alanyl-L-aspartate [extracellular] <-> L-alanyl-L-aspartate [periplasm] | several | - | - | -
L-alanyl-L-aspartate transport via ABC system, periplasmatic | L-alanyl-L-aspartate [periplasm] + ATP [cytoplasm] + Water [cytoplasm] -> ADP [cytoplasm] + L-alanyl-L-aspartate [cytoplasm] + proton [cytoplasm] + hydrogenphosphate [cytoplasm] | several | - | - | -
L-alanyl-L-glutamine diffusion extracellular to periplasm | L-alanyl-L-glutamine [extracellular] <-> L-alanyl-L-glutamine [periplasm] | several | - | - | -
L-alanyl-L-glutamine transport via ABC system, periplasmatic | L-alanyl-L-glutamine [periplasm] + ATP [cytoplasm] + Water [cytoplasm] -> ADP [cytoplasm] + L-alanyl-L-glutamine [cytoplasm] + proton [cytoplasm] + hydrogenphosphate [cytoplasm] | several | - | - | -
L-alanyl-L-glutamate diffusion extracellular to periplasm | L-alanyl-L-glutamate [extracellular] <-> L-alanyl-L-glutamate [periplasm] | several | - | - | -
L-alanyl-L-glutamate transport via ABC system, periplasmatic | L-alanyl-L-glutamate [periplasm] + ATP [cytoplasm] + Water [cytoplasm] -> ADP [cytoplasm] + L-alanyl-L-glutamate [cytoplasm] + proton [cytoplasm] + hydrogenphosphate [cytoplasm] | several | - | - | -
L-alanylglycine diffusion extracellular to periplasm | L-alanylglycine [extracellular] <-> L-alanylglycine [periplasm] | several | - | - | -
L-alanylglycine transport via ABC system, periplasmatic | L-alanylglycine [periplasm] + ATP [cytoplasm] + Water [cytoplasm] -> ADP [cytoplasm] + L-alanylglycine [cytoplasm] + proton [cytoplasm] + hydrogenphosphate [cytoplasm] | several | - | - | -
L-alanyl-L-histidine diffusion extracellular to periplasm | L-alanyl-L-histidine [extracellular] <-> L-alanyl-L-histidine [periplasm] | several | - | - | -
L-alanyl-L-histidine transport via ABC system, periplasmatic | L-alanyl-L-histidine [periplasm] + ATP [cytoplasm] + Water [cytoplasm] -> ADP [cytoplasm] + L-alanyl-L-histidine [cytoplasm] + proton [cytoplasm] + hydrogenphosphate [cytoplasm] | several | - | - | -
L-alanyl-L-leucine diffusion extracellular to periplasm | L-alanyl-L-leucine [extracellular] <-> L-alanyl-L-leucine [periplasm] | several | - | - | -
L-alanyl-L-leucine transport via ABC system, periplasmatic | L-alanyl-L-leucine [periplasm] + ATP [cytoplasm] + Water [cytoplasm] -> ADP [cytoplasm] + L-alanyl-L-leucine [cytoplasm] + proton [cytoplasm] + hydrogenphosphate [cytoplasm] | several | - | - | -
L-alanyl-L-threonine diffusion extracellular to periplasm | L-alanyl-L-threonine [extracellular] <-> L-alanyl-L-threonine [periplasm] | several | - | - | -
L-alanyl-L-threonine transport via ABC system, periplasmatic | L-alanyl-L-threonine [periplasm] + ATP [cytoplasm] + Water [cytoplasm] -> ADP [cytoplasm] + L-alanyl-L-threonine [cytoplasm] + proton [cytoplasm] + hydrogenphosphate [cytoplasm] | several | - | - | -
L-alanine diffusion extracellular to periplasm | L-alanine [extracellular] <-> L-alanine [periplasm] | several | - | - | -
L-Alanine Reversible Transport via Proton Symport, periplasmatic | L-alanine [periplasm] + proton [periplasm] <-> L-alanine [cytoplasm] + proton [cytoplasm] | several | - | - | -
7-Amino Nitrozepam diffusion extracellular to periplasm | 7-Amino Nitrozepam [extracellular] <-> 7-Amino Nitrozepam [periplasm] | several | - | - | -
7-Amino Nitrozepam transport, reversible, hypothetical reaction, periplasmatic | 7-Amino Nitrozepam [periplasm] <-> 7-Amino Nitrozepam [cytoplasm] | several | - | - | -
L-arginine diffusion extracellular to periplasm | L-arginine [extracellular] <-> L-arginine [periplasm] | several | - | - | -
L arginine transport in via proton symport, periplasmatic | L-arginine [periplasm] + proton [periplasm] -> L-arginine [cytoplasm] + proton [cytoplasm] | several | - | - | -
L-asparagine diffusion extracellular to periplasm | L-asparagine [extracellular] <-> L-asparagine [periplasm] | several | - | - | -
L-asparagine reversible transport via proton symport, periplasmatic | L-asparagine [periplasm] + proton [periplasm] <-> L-asparagine [cytoplasm] + proton [cytoplasm] | several | - | - | -
L-aspartate diffusion extracellular to periplasm | L-aspartate [extracellular] <-> L-aspartate [periplasm] | several | - | - | -
L-aspartate reversible transport via proton symport, periplasmatic | L-aspartate [periplasm] + proton [periplasm] <-> L-aspartate [cytoplasm] + proton [cytoplasm] | several | - | - | -
Biotin diffusion extracellular to periplasm | Biotin [extracellular] <-> Biotin [periplasm] | several | - | - | -
butyrate diffusion extracellular to periplasm | Butyrate [extracellular] <-> Butyrate [periplasm] | several | - | - | -
Butyrate Transport via Proton Symport, Reversible, periplasmatic | Butyrate [periplasm] + proton [periplasm] <-> Butyrate [cytoplasm] + proton [cytoplasm] | several | - | - | -
Benzamide transport via proton symport, periplasm | Benzamide [periplasm] + proton [periplasm] <-> Benzamide [cytoplasm] + proton [cytoplasm] | several | - | - | -
beta-glucuronidase reaction product export Benzoate, periplasmatic | benzoate [cytoplasm] -> benzoate [periplasm] | several | - | - | -
benzoate diffusion extracellular to periplasm | benzoate [extracellular] <-> benzoate [periplasm] | several | - | - | -
chenodeoxycholate diffusion extracellular to periplasm | chenodeoxycholate [extracellular] <-> chenodeoxycholate [periplasm] | several | - | - | -
calcium(2+) diffusion extracellular to periplasm | calcium(2+) [extracellular] <-> calcium(2+) [periplasm] | several | 3.6.3.8 | - | -
Calcium transport via proton antiport, irreversible, periplasmatic | calcium(2+) [periplasm] + proton [cytoplasm] -> calcium(2+) [cytoplasm] + proton [periplasm] | several | - | - | -
cadmium transport out via ABC system, periplasmatic | ATP [cytoplasm] + Cadmium [cytoplasm] + Water [cytoplasm] -> ADP [cytoplasm] + Cadmium [periplasm] + proton [cytoplasm] + hydrogenphosphate [cytoplasm] | several | - | - | -
Cadmium diffusion extracellular to periplasm | Cadmium [extracellular] <-> Cadmium [periplasm] | several | - | - | -
L-cysteinylglycine diffusion extracellular to periplasm | L-cysteinylglycine [extracellular] <-> L-cysteinylglycine [periplasm] | several | - | - | -
L-cysteinylglycine transport via ABC system, periplasmatic | ATP [cytoplasm] + L-cysteinylglycine [periplasm] + Water [cytoplasm] -> ADP [cytoplasm] + L-cysteinylglycine [cytoplasm] + proton [cytoplasm] + hydrogenphosphate [cytoplasm] | several | - | - | -
Chloramphenicol diffusion extracellular to periplasm | Chloramphenicol [extracellular] <-> Chloramphenicol [periplasm] | several | - | - | -
Chloramphenicol transport, reversible, hypothetical reaction, periplasmatic | Chloramphenicol [periplasm] <-> Chloramphenicol [cytoplasm] | several | - | - | -
Cholate diffusion extracellular to periplasm | Cholate [extracellular] <-> Cholate [periplasm] | several | - | - | -
Chloride diffusion extracellular to periplasm | Chloride [extracellular] <-> Chloride [periplasm] | several | - | - | -
Major Facilitator(MFS) TCDB:2.A.1.14.6, periplasmatic | Chloride [periplasm] <-> Chloride [cytoplasm] | several | - | - | -
carbon dioxide diffusion extracellular to periplasm | Carbon dioxide [extracellular] <-> Carbon dioxide [periplasm] | several | - | - | -
CO2 Transporter via Diffusion, periplasmatic | Carbon dioxide [periplasm] <-> Carbon dioxide [cytoplasm] | several | - | - | -
Co2+ diffusion extracellular to periplasm | Co2+ [extracellular] <-> Co2+ [periplasm] | several | - | - | -
cobalt transport in/out via permease (no H+), periplasmatic | Co2+ [cytoplasm] <-> Co2+ [periplasm] | several | - | - | -
Cu2+ diffusion extracellular to periplasm | Cu2+ [extracellular] <-> Cu2+ [periplasm] | several | - | - | -
Copper transport via ABC system, periplasmatic | ATP [cytoplasm] + Cu2+ [periplasm] + Water [cytoplasm] -> ADP [cytoplasm] + Cu2+ [cytoplasm] + proton [cytoplasm] + hydrogenphosphate [cytoplasm] | several | - | - | -
Copper export via ATPase, periplasmatic | ATP [cytoplasm] + Cu2+ [cytoplasm] + Water [cytoplasm] -> ADP [cytoplasm] + Cu2+ [periplasm] + proton [cytoplasm] + hydrogenphosphate [cytoplasm] | several | - | - | -
L-cysteine diffusion extracellular to periplasm | L-cysteine [extracellular] <-> L-cysteine [periplasm] | several | - | - | -
L-cysteine reversible transport via proton symport, periplasmatic | L-cysteine [periplasm] + proton [periplasm] <-> L-cysteine [cytoplasm] + proton [cytoplasm] | several | - | - | -
Clonazepam diffusion extracellular to periplasm | Clonazepam [extracellular] <-> Clonazepam [periplasm] | several | - | - | -
Clonazepam transport, reversible, hypothetical reaction, periplasmatic | Clonazepam [periplasm] <-> Clonazepam [cytoplasm] | several | - | - | -
deoxycholic acid diffusion extracellular to periplasm | deoxycholic acid [extracellular] <-> deoxycholic acid [periplasm] | several | - | - | -
glycochenodeoxycholate diffusion extracellular to periplasm | glycochenodeoxycholate [extracellular] <-> glycochenodeoxycholate [periplasm] | several | - | - | -
Fe2+ diffusion extracellular to periplasm | Fe2+ [extracellular] <-> Fe2+ [periplasm] | several | - | - | -
iron (II) transport via ABC system, periplasmatic | ATP [cytoplasm] + Fe2+ [periplasm] + Water [cytoplasm] -> ADP [cytoplasm] + Fe2+ [cytoplasm] + proton [cytoplasm] + hydrogenphosphate [cytoplasm] | several | - | - | -
Fe3+ diffusion extracellular to periplasm | Fe3+ [extracellular] <-> Fe3+ [periplasm] | several | - | - | -
iron (III) transport via ABC system, periplasmatic | ATP [cytoplasm] + Fe3+ [periplasm] + Water [cytoplasm] -> ADP [cytoplasm] + Fe3+ [cytoplasm] + proton [cytoplasm] + hydrogenphosphate [cytoplasm] | several | 3.6.3.30 | - | -
Folate diffusion extracellular to periplasm | Folate [extracellular] <-> Folate [periplasm] | several | - | - | -
FOLt, periplasmatic | Folate [periplasm] + proton [periplasm] <-> Folate [cytoplasm] + proton [cytoplasm] | several | - | - | -
Fumarate diffusion extracellular to periplasm | Fumarate [extracellular] <-> Fumarate [periplasm] | several | - | - | -
fumarate reversible transport via symport, periplasmatic | Fumarate [periplasm] + proton [periplasm] <-> Fumarate [cytoplasm] + proton [cytoplasm] | several | - | - | -
D-Galactose diffusion extracellular to periplasm | D-Galactose [extracellular] <-> D-Galactose [periplasm] | several | - | - | -
D-Galactose Transport via Proton Symport, periplasmatic | D-Galactose [periplasm] + 2 proton [periplasm] <-> D-Galactose [cytoplasm] + 2 proton [cytoplasm] | several | - | - | -
Glycocholate diffusion extracellular to periplasm | glycocholate [extracellular] <-> glycocholate [periplasm] | several | - | - | -
D-gluconate diffusion extracellular to periplasm | D-gluconate [extracellular] <-> D-gluconate [periplasm] | several | - | - | -
D-gluconate transport via proton symport, reversible, periplasmatic | D-gluconate [periplasm] + proton [periplasm] <-> D-gluconate [cytoplasm] + proton [cytoplasm] | several | - | - | -
D-glucose diffusion extracellular to periplasm | D-glucose [extracellular] <-> D-glucose [periplasm] | several | - | - | -
D-glucose transport in via proton symport, periplasmatic | D-glucose [periplasm] + proton [periplasm] -> D-glucose [cytoplasm] + proton [cytoplasm] | several | - | - | -
L-glutamine diffusion extracellular to periplasm | L-glutamine [extracellular] <-> L-glutamine [periplasm] | several | - | - | -
L-glutamate diffusion extracellular to periplasm | L-glutamate [extracellular] <-> L-glutamate [periplasm] | several | - | - | -
Na+/glutamate symport (reversible), periplasmatic | L-glutamate [periplasm] + Sodium [periplasm] <-> L-glutamate [cytoplasm] + Sodium [cytoplasm] | several | - | - | -
Glycyl-L-asparagine diffusion extracellular to periplasm | Glycyl-L-asparagine [extracellular] <-> Glycyl-L-asparagine [periplasm] | several | - | - | -
Glycyl-L-asparagine transport via ABC system, periplasmatic | ATP [cytoplasm] + Glycyl-L-asparagine [periplasm] + Water [cytoplasm] -> ADP [cytoplasm] + Glycyl-L-asparagine [cytoplasm] + proton [cytoplasm] + hydrogenphosphate [cytoplasm] | several | - | - | -
Glycyl-L-aspartate diffusion extracellular to periplasm | Glycyl-L-aspartate [extracellular] <-> Glycyl-L-aspartate [periplasm] | several | - | - | -
Glycyl-L-aspartate transport via ABC system, periplasmatic | ATP [cytoplasm] + Glycyl-L-aspartate [periplasm] + Water [cytoplasm] -> ADP [cytoplasm] + Glycyl-L-aspartate [cytoplasm] + proton [cytoplasm] + hydrogenphosphate [cytoplasm] | several | - | - | -
glycine betaine diffusion extracellular to periplasm | glycine betaine [extracellular] <-> glycine betaine [periplasm] | several | - | - | -
Glycine betaine transport via ABC system, periplasmatic | ATP [cytoplasm] + glycine betaine [periplasm] + Water [cytoplasm] -> ADP [cytoplasm] + glycine betaine [cytoplasm] + proton [cytoplasm] + hydrogenphosphate [cytoplasm] | several | - | - | -
Gly-Cys diffusion extracellular to periplasm | Gly-Cys [extracellular] <-> Gly-Cys [periplasm] | several | - | - | -
Gly-Cys ABC transporter, periplasmatic | ATP [cytoplasm] + Gly-Cys [periplasm] + Water [cytoplasm] -> ADP [cytoplasm] + Gly-Cys [cytoplasm] + proton [cytoplasm] + hydrogenphosphate [cytoplasm] | several | - | - | -
Glycerol diffusion extracellular to periplasm | Glycerol [extracellular] <-> Glycerol [periplasm] | several | - | - | -
Glycerol Transport via Channel, periplasmatic | Glycerol [cytoplasm] <-> Glycerol [periplasm] | several | - | - | -
Glycyl-L-glutamine diffusion extracellular to periplasm | Glycyl-L-glutamine [extracellular] <-> Glycyl-L-glutamine [periplasm] | several | - | - | -
Glycyl-L-glutamine transport via ABC system, periplasmatic | ATP [cytoplasm] + Glycyl-L-glutamine [periplasm] + Water [cytoplasm] -> ADP [cytoplasm] + Glycyl-L-glutamine [cytoplasm] + proton [cytoplasm] + hydrogenphosphate [cytoplasm] | several | - | - | -
Glycyl-L-glutamate diffusion extracellular to periplasm | Glycyl-L-glutamate [extracellular] <-> Glycyl-L-glutamate [periplasm] | several | - | - | -
Glycyl-L-glutamate transport via ABC system, periplasmatic | ATP [cytoplasm] + Glycyl-L-glutamate [periplasm] + Water [cytoplasm] -> ADP [cytoplasm] + Glycyl-L-glutamate [cytoplasm] + proton [cytoplasm] + hydrogenphosphate [cytoplasm] | several | - | - | -
Glycylleucine diffusion extracellular to periplasm | Glycylleucine [extracellular] <-> Glycylleucine [periplasm] | several | - | - | -
Transport of Glycylleucine by the Apical Pept1 Amino Acid Transporters, periplasmatic | Glycylleucine [periplasm] + proton [periplasm] -> Glycylleucine [cytoplasm] + proton [cytoplasm] | several | - | - | -
Glycyl-L-methionine diffusion extracellular to periplasm | Glycyl-L-methionine [extracellular] <-> Glycyl-L-methionine [periplasm] | several | - | - | -
Glycyl-L-methionine transport via ABC system, periplasmatic | ATP [cytoplasm] + Glycyl-L-methionine [periplasm] + Water [cytoplasm] -> ADP [cytoplasm] + Glycyl-L-methionine [cytoplasm] + proton [cytoplasm] + hydrogenphosphate [cytoplasm] | several | - | - | -
Glycylphenylalanine diffusion extracellular to periplasm | Glycylphenylalanine [extracellular] <-> Glycylphenylalanine [periplasm] | several | - | - | -
Glycyl-L-phenylalanine transport via ABC system, periplasmatic | ATP [cytoplasm] + Glycylphenylalanine [periplasm] + Water [cytoplasm] -> ADP [cytoplasm] + Glycylphenylalanine [cytoplasm] + proton [cytoplasm] + hydrogenphosphate [cytoplasm] | several | - | - | -
Glycylproline diffusion extracellular to periplasm | Glycylproline [extracellular] <-> Glycylproline [periplasm] | several | - | - | -
Glycyl-L-proline transport via ABC system, periplasmatic | ATP [cytoplasm] + Glycylproline [periplasm] + Water [cytoplasm] -> ADP [cytoplasm] + Glycylproline [cytoplasm] + proton [cytoplasm] + hydrogenphosphate [cytoplasm] | several | - | - | -
Glycyl-L-tyrosine diffusion extracellular to periplasm | Glycyl-L-tyrosine [extracellular] <-> Glycyl-L-tyrosine [periplasm] | several | - | - | -
Glycyl-L-tyrosine transport via ABC system, periplasmatic | ATP [cytoplasm] + Glycyl-L-tyrosine [periplasm] + Water [cytoplasm] -> ADP [cytoplasm] + Glycyl-L-tyrosine [cytoplasm] + proton [cytoplasm] + hydrogenphosphate [cytoplasm] | several | - | - | -
Glycine diffusion extracellular to periplasm | Glycine [extracellular] <-> Glycine [periplasm] | several | - | - | -
Water diffusion extracellular to periplasm | Water [extracellular] <-> Water [periplasm] | several | - | - | -
H2O Transport via Diffusion, periplasmatic | Water [periplasm] <-> Water [cytoplasm] | several | - | - | -
Hydrogen sulfide diffusion extracellular to periplasm | Hydrogen sulfide [extracellular] <-> Hydrogen sulfide [periplasm] | several | - | - | -
h2s transport (diffusion), periplasmatic | Hydrogen sulfide [periplasm] <-> Hydrogen sulfide [cytoplasm] | several | - | - | -
Mercury (Hg+2) ABC transporter, periplasmatic | ATP [cytoplasm] + Water [cytoplasm] + Hg2+ [cytoplasm] -> ADP [cytoplasm] + proton [cytoplasm] + Hg2+ [periplasm] + hydrogenphosphate [cytoplasm] | several | - | - | -
Hg2+ diffusion extracellular to periplasm | Hg2+ [extracellular] <-> Hg2+ [periplasm] | several | - | - | -
L-histidine diffusion extracellular to periplasm | L-histidine [extracellular] <-> L-histidine [periplasm] | several | - | - | -
L-histidine reversible transport via proton symport, periplasmatic | proton [periplasm] + L-histidine [periplasm] <-> proton [cytoplasm] + L-histidine [cytoplasm] | several | - | - | -
Hypoxanthine diffusion extracellular to periplasm | Hypoxanthine [extracellular] <-> Hypoxanthine [periplasm] | several | - | - | -
Hypoxanthine Transport, periplasmatic | Hypoxanthine [periplasm] <-> Hypoxanthine [cytoplasm] | several | - | - | -
proton diffusion extracellular to periplasm | proton [extracellular] <-> proton [periplasm] | several | - | - | -
L-isoleucine diffusion extracellular to periplasm | L-isoleucine [extracellular] <-> L-isoleucine [periplasm] | several | - | - | -
L-isoleucine reversible transport via proton symport, periplasmatic | proton [periplasm] + L-isoleucine [periplasm] <-> proton [cytoplasm] + L-isoleucine [cytoplasm] | several | - | - | -
potassium diffusion extracellular to periplasm | potassium [extracellular] <-> potassium [periplasm] | several | - | - | -
potassium transport via uniport reversible (facilitated diffusion), periplasmatic | potassium [periplasm] <-> potassium [cytoplasm] | several | - | - | -
ZN2t4, periplasmatic | proton [periplasm] + potassium [periplasm] + Zinc [cytoplasm] <-> proton [cytoplasm] + potassium [cytoplasm] + Zinc [periplasm] | several | - | - | -
Zinc diffusion extracellular to periplasm | Zinc [extracellular] <-> Zinc [periplasm] | several | - | - | -
L-lactate diffusion extracellular to periplasm | L-lactate [extracellular] <-> L-lactate [periplasm] | several | - | - | -
L-Lactate Reversible Transport via Proton Symport, periplasmatic | proton [periplasm] + L-lactate [periplasm] <-> proton [cytoplasm] + L-lactate [cytoplasm] | several | - | - | -
L-leucine diffusion extracellular to periplasm | L-leucine [extracellular] <-> L-leucine [periplasm] | several | - | - | -
L-leucine reversible transport via proton symport, periplasmatic | proton [periplasm] + L-leucine [periplasm] <-> proton [cytoplasm] + L-leucine [cytoplasm] | several | - | - | -
L-lysine diffusion extracellular to periplasm | L-lysine [extracellular] <-> L-lysine [periplasm] | several | - | - | -
L-lysine transport out via proton antiport reversible, periplasmatic | proton [periplasm] + L-lysine [cytoplasm] <-> proton [cytoplasm] + L-lysine [periplasm] | several | - | - | -
Glycodeoxycholic Acid diffusion extracellular to periplasm | Glycodeoxycholic Acid [extracellular] <-> Glycodeoxycholic Acid [periplasm] | several | - | - | -
(S)-malate(2-) diffusion extracellular to periplasm | L-malate [extracellular] <-> L-malate [periplasm] | several | - | - | -
na1[c]/malate symporter, periplasmatic | L-malate [periplasm] + Sodium [periplasm] <-> L-malate [cytoplasm] + Sodium [cytoplasm] | several | - | - | -
L-malate reversible transport via proton symport, periplasmatic | proton [periplasm] + L-malate [periplasm] <-> proton [cytoplasm] + L-malate [cytoplasm] | several | - | - | -
L-methionyl-L-alanine diffusion extracellular to periplasm | L-methionyl-L-alanine [extracellular] <-> L-methionyl-L-alanine [periplasm] | several | - | - | -
L-methionyl-L-alanine transport via ABC system, periplasmatic | ATP [cytoplasm] + Water [cytoplasm] + L-methionyl-L-alanine [periplasm] -> ADP [cytoplasm] + proton [cytoplasm] + L-methionyl-L-alanine [cytoplasm] + hydrogenphosphate [cytoplasm] | several | - | - | -
L-methionine-R-sulfoxide diffusion extracellular to periplasm | L-methionine-R-sulfoxide [extracellular] <-> L-methionine-R-sulfoxide [periplasm] | several | - | - | -
L-methionine R-oxide transport via ABC system, periplasmatic | ATP [cytoplasm] + Water [cytoplasm] + L-methionine-R-sulfoxide [periplasm] -> ADP [cytoplasm] + proton [cytoplasm] + L-methionine-R-sulfoxide [cytoplasm] + hydrogenphosphate [cytoplasm] | several | - | - | -
L-Methionine Sulfoxide diffusion extracellular to periplasm | L-Methionine Sulfoxide [extracellular] <-> L-Methionine Sulfoxide [periplasm] | several | - | - | -
L-methionine S-oxide transport via ABC system, periplasmatic | ATP [cytoplasm] + Water [cytoplasm] + L-Methionine Sulfoxide [periplasm] -> ADP [cytoplasm] + proton [cytoplasm] + L-Methionine Sulfoxide [cytoplasm] + hydrogenphosphate [cytoplasm] | several | - | - | -
D-Methionine diffusion extracellular to periplasm | D-Methionine [extracellular] <-> D-Methionine [periplasm] | several | - | - | -
D-methionine transport via ABC system, periplasmatic | ATP [cytoplasm] + Water [cytoplasm] + D-Methionine [periplasm] -> ADP [cytoplasm] + proton [cytoplasm] + D-Methionine [cytoplasm] + hydrogenphosphate [cytoplasm] | several | - | - | -
L-methionine diffusion extracellular to periplasm | L-methionine [extracellular] <-> L-methionine [periplasm] | several | - | - | -
L-methionine transport via ABC system, periplasmatic | ATP [cytoplasm] + Water [cytoplasm] + L-methionine [periplasm] -> ADP [cytoplasm] + proton [cytoplasm] + L-methionine [cytoplasm] + hydrogenphosphate [cytoplasm] | several | - | - | -
magnesium diffusion extracellular to periplasm | magnesium [extracellular] <-> magnesium [periplasm] | several | - | - | -
magnesium transport via ABC system, periplasmatic | ATP [cytoplasm] + Water [cytoplasm] + magnesium [periplasm] -> ADP [cytoplasm] + proton [cytoplasm] + magnesium [cytoplasm] + hydrogenphosphate [cytoplasm] | several | - | - | -
magnesium transport in/out via permease (no H+), periplasmatic | magnesium [cytoplasm] <-> magnesium [periplasm] | several | - | - | -
Menaquinone Secretion/ Uptake (Menaquinone 8), periplasmatic | Menaquinone 8 [cytoplasm] <-> Menaquinone 8 [periplasm] | several | - | - | -
Menaquinone 8 diffusion extracellular to periplasm | Menaquinone 8 [extracellular] <-> Menaquinone 8 [periplasm] | several | - | - | -
Mn2+ diffusion extracellular to periplasm | Mn2+ [extracellular] <-> Mn2+ [periplasm] | several | - | - | -
manganese transport in via proton symport, periplasmatic | proton [periplasm] + Mn2+ [periplasm] -> proton [cytoplasm] + Mn2+ [cytoplasm] | several | - | - | -
Sodium diffusion extracellular to periplasm | Sodium [extracellular] <-> Sodium [periplasm] | several | - | - | -
nark, periplasmatic | Nitrite [cytoplasm] -> Nitrite [periplasm] | several | - | - | -
Nitrite diffusion extracellular to periplasm | Nitrite [extracellular] <-> Nitrite [periplasm] | several | - | - | -
sodium transport out via proton antiport, periplasmatic | proton [periplasm] + Sodium [cytoplasm] -> proton [cytoplasm] + Sodium [periplasm] | several | - | - | -
Nicotinamide transport by proton symport reversible, periplasmatic | proton [cytoplasm] + Nicotinamide [cytoplasm] <-> proton [periplasm] + Nicotinamide [periplasm] | several | - | - | -
Nicotinamide diffusion extracellular to periplasm | Nicotinamide [extracellular] <-> Nicotinamide [periplasm] | several | - | - | -
Nitrosochloramphenicol diffusion extracellular to periplasm | Nitrosochloramphenicol [extracellular] <-> Nitrosochloramphenicol [periplasm] | several | - | - | -
Nitrosochloramphenicol transport, reversible, hypothetical reaction, periplasmatic | Nitrosochloramphenicol [periplasm] <-> Nitrosochloramphenicol [cytoplasm] | several | - | - | -
Transport of Ammonium ion, periplasmatic | Ammonium [periplasm] <-> Ammonium [cytoplasm] | several | - | - | -
Ammonium diffusion extracellular to periplasm | Ammonium [extracellular] <-> Ammonium [periplasm] | several | - | - | -
nickel diffusion extracellular to periplasm | nickel [extracellular] <-> nickel [periplasm] | several | - | - | -
nickel transport via ABC system, periplasmatic | ATP [cytoplasm] + Water [cytoplasm] + nickel [periplasm] -> ADP [cytoplasm] + proton [cytoplasm] + nickel [cytoplasm] + hydrogenphosphate [cytoplasm] | several | - | - | -
Nitrazepam, Benzalin, Neozepam diffusion extracellular to periplasm | Nitrazepam, Benzalin, Neozepam [extracellular] <-> Nitrazepam, Benzalin, Neozepam [periplasm] | several | - | - | -
Nitrazepam transport, reversible, hypothetical reaction, periplasmatic | Nitrazepam, Benzalin, Neozepam [periplasm] <-> Nitrazepam, Benzalin, Neozepam [cytoplasm] | several | - | - | -
O2 transport in via diffusion, periplasmatic | O2 [periplasm] -> O2 [cytoplasm] | several | - | - | -
O2 diffusion extracellular to periplasm | O2 [extracellular] <-> O2 [periplasm] | several | - | - | -
Lead diffusion extracellular to periplasm | Lead [extracellular] <-> Lead [periplasm] | several | - | - | -
Lead (Pb+2) ABC transporter, periplasmatic | ATP [cytoplasm] + Water [cytoplasm] + Lead [cytoplasm] -> ADP [cytoplasm] + proton [cytoplasm] + Lead [periplasm] + hydrogenphosphate [cytoplasm] | several | - | - | -
Protoheme diffusion extracellular to periplasm | Protoheme [extracellular] <-> Protoheme [periplasm] | several | - | - | -
Heme transport via ABC system, periplasmatic | ATP [cytoplasm] + Water [cytoplasm] + Protoheme [periplasm] -> ADP [cytoplasm] + proton [cytoplasm] + Protoheme [cytoplasm] + hydrogenphosphate [cytoplasm] | several | - | - | -
L-phenylalanine diffusion extracellular to periplasm | L-phenylalanine [extracellular] <-> L-phenylalanine [periplasm] | several | - | - | -
L-phenylalanine reversible transport via proton symport, periplasmatic | proton [periplasm] + L-phenylalanine [periplasm] <-> proton [cytoplasm] + L-phenylalanine [cytoplasm] | several | - | - | -
Pimelate diffusion extracellular to periplasm | Pimelate [extracellular] <-> Pimelate [periplasm] | several | - | - | -
pimelate transport via diffusion, reversible, periplasmatic | Pimelate [periplasm] <-> Pimelate [cytoplasm] | several | - | - | -
Transport of Orthophosphate, periplasmatic | proton [periplasm] + hydrogenphosphate [periplasm] <-> proton [cytoplasm] + hydrogenphosphate [cytoplasm] | several | - | - | -
hydrogenphosphate diffusion extracellular to periplasm | hydrogenphosphate [extracellular] <-> hydrogenphosphate [periplasm] | several | - | - | -
(R)-Pantothenate diffusion extracellular to periplasm | (R)-Pantothenate [extracellular] <-> (R)-Pantothenate [periplasm] | several | - | - | -
Pantothenate sodium symporter, periplasmatic | Sodium [periplasm] + (R)-Pantothenate [periplasm] -> Sodium [cytoplasm] + (R)-Pantothenate [cytoplasm] | several | - | - | -
Diphosphate export via proton symport, periplasmatic | proton [cytoplasm] + Diphosphate [cytoplasm] -> proton [periplasm] + Diphosphate [periplasm] | several | - | - | -
Diphosphate diffusion extracellular to periplasm | Diphosphate [extracellular] <-> Diphosphate [periplasm] | several | - | - | -
L-proline diffusion extracellular to periplasm | L-proline [extracellular] <-> L-proline [periplasm] | several | - | - | -
Transport of Proline via Pat4, periplasmatic | L-proline [periplasm] <-> L-proline [cytoplasm] | several | - | - | -
L-proline transport via ABC system, periplasmatic | ATP [cytoplasm] + Water [cytoplasm] + L-proline [periplasm] -> ADP [cytoplasm] + proton [cytoplasm] + hydrogenphosphate [cytoplasm] + L-proline [cytoplasm] | several | - | - | -
L proline transport in via proton symport, periplasmatic | proton [periplasm] + L-proline [periplasm] -> proton [cytoplasm] + L-proline [cytoplasm] | several | - | - | -
Na+/Proline-L Symporter, periplasmatic | Sodium [periplasm] + L-proline [periplasm] -> Sodium [cytoplasm] + L-proline [cytoplasm] | several | - | - | -
Putrescine diffusion extracellular to periplasm | Putrescine [extracellular] <-> Putrescine [periplasm] | several | - | - | -
putrescine transport in via proton symport, periplasmatic | proton [periplasm] + Putrescine [periplasm] -> proton [cytoplasm] + Putrescine [cytoplasm] | several | - | - | -
Pyridoxine diffusion extracellular to periplasm | Pyridoxine [extracellular] <-> Pyridoxine [periplasm] | several | - | - | -
Pyridoxine transport via ECF transporter, periplasmatic | ATP [cytoplasm] + Water [cytoplasm] + Pyridoxine [periplasm] -> ADP [cytoplasm] + proton [cytoplasm] + hydrogenphosphate [cytoplasm] + Pyridoxine [cytoplasm] | several | - | - | -
pyruvate diffusion extracellular to periplasm | Pyruvate [extracellular] <-> Pyruvate [periplasm] | several | - | - | -
Transport of Pyruvate Reversible via Proton Symport, periplasmatic | proton [periplasm] + Pyruvate [periplasm] <-> proton [cytoplasm] + Pyruvate [cytoplasm] | several | - | - | -
Riboflavin diffusion extracellular to periplasm | Riboflavin [extracellular] <-> Riboflavin [periplasm] | several | - | - | -
riboflavin transport in via proton symport reversible, periplasmatic | proton [periplasm] + Riboflavin [periplasm] <-> proton [cytoplasm] + Riboflavin [cytoplasm] | several | - | - | -
L-serine diffusion extracellular to periplasm | L-serine [extracellular] <-> L-serine [periplasm] | several | - | - | -
Major Facilitator (Mfs) Tcdb:2.A.18.8.1, periplasmatic | proton [periplasm] + L-serine [periplasm] -> proton [cytoplasm] + L-serine [cytoplasm] | several | - | - | -
Major Facilitator (Mfs) Tcdb:2.A.1.44.1, periplasmatic | L-serine [periplasm] <-> L-serine [cytoplasm] | several | - | - | -
sulfate diffusion extracellular to periplasm | sulfate [extracellular] <-> sulfate [periplasm] | several | - | - | -
sulfate transport in via proton symport, periplasmatic | proton [periplasm] + sulfate [periplasm] <-> proton [cytoplasm] + sulfate [cytoplasm] | several | - | - | -
Spermidine diffusion extracellular to periplasm | Spermidine [extracellular] <-> Spermidine [periplasm] | several | - | - | -
spermidine transport via ABC system, periplasmatic | ATP [cytoplasm] + Water [cytoplasm] + Spermidine [periplasm] -> ADP [cytoplasm] + proton [cytoplasm] + hydrogenphosphate [cytoplasm] + Spermidine [cytoplasm] | several | 3.6.3.31 | - | -
Succinate diffusion extracellular to periplasm | Succinate [extracellular] <-> Succinate [periplasm] | several | - | - | -
succinate transport via proton symport, periplasmatic | proton [periplasm] + Succinate [periplasm] <-> proton [cytoplasm] + Succinate [cytoplasm] | several | - | - | -
Taurine diffusion extracellular to periplasm | Taurine [extracellular] <-> Taurine [periplasm] | several | - | - | -
Taurocholate diffusion extracellular to periplasm | taurocholate [extracellular] <-> taurocholate [periplasm] | several | - | - | -
taurochenodeoxycholate diffusion extracellular to periplasm | taurochenodeoxycholate [extracellular] <-> taurochenodeoxycholate [periplasm] | several | - | - | -
Taurodeoxycholic acid diffusion extracellular to periplasm | Taurodeoxycholic acid [extracellular] <-> Taurodeoxycholic acid [periplasm] | several | - | - | -
Thiamin diffusion extracellular to periplasm | Thiamin [extracellular] <-> Thiamin [periplasm] | several | - | - | -
Thiamine Transport in via Proton Antiport, periplasmatic | proton [cytoplasm] + Thiamin [periplasm] <-> proton [periplasm] + Thiamin [cytoplasm] | several | - | - | -
Thymidine diffusion extracellular to periplasm | Thymidine [extracellular] <-> Thymidine [periplasm] | several | - | - | -
Thymidine Transport in via Proton Symport Reversible, periplasmatic | proton [periplasm] + Thymidine [periplasm] <-> proton [cytoplasm] + Thymidine [cytoplasm] | several | - | - | -
Urea diffusion extracellular to periplasm | Urea [extracellular] <-> Urea [periplasm] | several | - | - | -
Urea Transport via Facilitate Diffusion, periplasmatic | Urea [periplasm] <-> Urea [cytoplasm] | several | - | - | -
L-valine diffusion extracellular to periplasm | L-valine [extracellular] <-> L-valine [periplasm] | several | - | - | -
L-valine reversible transport via proton symport, periplasmatic | proton [periplasm] + L-valine [periplasm] <-> proton [cytoplasm] + L-valine [cytoplasm] | several | - | - | -

Subsystem: Transport, periplasmatic